iHN637_CO (FrekMown/chemocobra): Membrane Lipid Metabolism
Organism: an organism or community that the file does not name
8 reactions and 8 genes.
The model file names no subsystems; reactions are grouped by the subsystem or pathway that their identifiers have in BiGG, VMH, KEGG or MetaCyc, so a group may be only a fragment of its pathway.

1. Acetyl-CoA C-acetyltransferase (ACACT1r), EC 2.3.1.9
   2 Acetyl-CoA -> Acetoacetyl-CoA + CoA  (cytosol) Closed in the default model.

2. 3-hydroxyacyl-CoA dehydrogenase (acetoacetyl-CoA) (HACD1), EC 1.1.1.35
   Acetoacetyl-CoA + H+ + NADH -> (S)-3-Hydroxybutanoyl-CoA + NAD+  (cytosol) Closed in the default model.

3. 3-hydroxyacyl-CoA dehydratase (3-hydroxybutanoyl-CoA) (ECOAH1), EC 4.2.1.150, 4.2.1.17, 4.2.1.55
   (S)-3-Hydroxybutanoyl-CoA -> Crotonoyl-CoA + H2O  (cytosol) Closed in the default model.

4. Acetyl-CoA carboxylase (ACCOAC), EC 6.4.1.2
   Acetyl-CoA + ATP + Bicarbonate -> ADP + H+ + Malonyl CoA + Phosphate  (cytosol)
   Genes: CLJU_RS20735 and CLJU_RS20740 and CLJU_RS20745 and CLJU_RS20755

5. Malonyl-CoA-ACP transacylase (MCOATA), EC 2.3.1.-, 2.3.1.0, 2.3.1.39
   Acyl carrier protein + Malonyl CoA <-> CoA + Malonyl-[acyl-carrier protein]  (cytosol)
   Genes: CLJU_RS06285 and CLJU_RS20770

6. Beta-ketoacyl-ACP synthase (KAS14), EC 2.3.1.-, 2.3.1.179, 2.3.1.180
   Acetyl-ACP + H+ + Malonyl-[acyl-carrier protein] -> Acyl carrier protein + Acetoacetyl-ACP + CO2  (cytosol)
   Genes: CLJU_RS20760

7. Acetyl-CoA ACP transacylase (ACOATA), EC 2.3.1.-, 2.3.1.179, 2.3.1.180
   Acyl carrier protein + Acetyl-CoA <-> Acetyl-ACP + CoA  (cytosol)
   Genes: CLJU_RS06285 and CLJU_RS20780

8. Beta-ketoacyl-ACP synthase (2) (KAS15), EC 2.3.1.180
   Acetyl-CoA + H+ + Malonyl-[acyl-carrier protein] -> Acetoacetyl-ACP + CO2 + CoA  (cytosol)
   Genes: CLJU_RS20780

Genes: CLJU_RS20735, CLJU_RS20740, CLJU_RS20745, CLJU_RS20755, CLJU_RS06285, CLJU_RS20780, CLJU_RS20760, CLJU_RS20770